Transport in an organism or community that the file does not name (part 44 of 111)
Subsystem of modelKMX_Inulinase (edkerk/pcSecYeastSpecies), a genome-scale metabolic model of an organism or community that the file does not name. It holds 21474 reactions and 269 genes.
The model file names no subsystems; reactions are grouped by the subsystem or pathway that their identifiers have in BiGG, VMH, KEGG or MetaCyc, so a group may be only a fragment of its pathway.

5793. r_0750_3_fwd_complex_formation
   KLMA 40404 folding [mitochondrion] -> r 0750 3 fwd complex [cytoplasm]

5794. r_0750_3_rvs_complex_formation
   KLMA 40404 folding [mitochondrion] -> r 0750 3 rvs complex [cytoplasm]

5795. r_0751_complex_formation
   KLMA 70175 folding [mitochondrion] -> r 0751 complex [cytoplasm]

5796. r_0752_1_complex_formation
   KLMA 10437 folding [peroxisome] -> r 0752 1 complex [cytoplasm]

5797. r_0752_2_complex_formation
   KLMA 20774 folding [peroxisome] -> r 0752 2 complex [cytoplasm]

5798. r_0752_3_complex_formation
   KLMA 30640 folding [peroxisome] -> r 0752 3 complex [cytoplasm]

5799. r_0756_complex_formation
   KLMA 70175 folding [mitochondrion] -> r 0756 complex [cytoplasm]

5800. r_0757_fwd_complex_formation
   KLMA 30424 folding [mitochondrion] -> r 0757 fwd complex [cytoplasm]

5801. r_0757_rvs_complex_formation
   KLMA 30424 folding [mitochondrion] -> r 0757 rvs complex [cytoplasm]

5802. r_0758_fwd_complex_formation
   KLMA 30424 folding [mitochondrion] -> r 0758 fwd complex [cytoplasm]

5803. r_0758_rvs_complex_formation
   KLMA 30424 folding [mitochondrion] -> r 0758 rvs complex [cytoplasm]

5804. r_0759_2_complex_formation
   KLMA 40083 folding [peroxisome] -> r 0759 2 complex [cytoplasm]

5805. r_0760_2_complex_formation
   KLMA 40083 folding [peroxisome] -> r 0760 2 complex [cytoplasm]

5806. r_0761_1_fwd_complex_formation
   KLMA 30695 folding [mitochondrion] -> r 0761 1 fwd complex [cytoplasm]

5807. r_0761_1_rvs_complex_formation
   KLMA 30695 folding [mitochondrion] -> r 0761 1 rvs complex [cytoplasm]

5808. r_0774_1_fwd_complex_formation
   KLMA 20673 folding [nucleus] -> r 0774 1 fwd complex [cytoplasm]

5809. r_0774_1_rvs_complex_formation
   KLMA 20673 folding [nucleus] -> r 0774 1 rvs complex [cytoplasm]

5810. r_0774_2_fwd_complex_formation
   KLMA 50012 folding [mitochondrion] -> r 0774 2 fwd complex [cytoplasm]

5811. r_0774_2_rvs_complex_formation
   KLMA 50012 folding [mitochondrion] -> r 0774 2 rvs complex [cytoplasm]

5812. r_0774_3_fwd_complex_formation
   KLMA 40404 folding [mitochondrion] -> r 0774 3 fwd complex [cytoplasm]

5813. r_0774_3_rvs_complex_formation
   KLMA 40404 folding [mitochondrion] -> r 0774 3 rvs complex [cytoplasm]

5814. r_0776_1_fwd_complex_formation
   KLMA 20673 folding [nucleus] -> r 0776 1 fwd complex [cytoplasm]

5815. r_0776_1_rvs_complex_formation
   KLMA 20673 folding [nucleus] -> r 0776 1 rvs complex [cytoplasm]

5816. r_0776_2_fwd_complex_formation
   KLMA 50012 folding [mitochondrion] -> r 0776 2 fwd complex [cytoplasm]

5817. r_0776_2_rvs_complex_formation
   KLMA 50012 folding [mitochondrion] -> r 0776 2 rvs complex [cytoplasm]

5818. r_0776_3_fwd_complex_formation
   KLMA 40404 folding [mitochondrion] -> r 0776 3 fwd complex [cytoplasm]

5819. r_0776_3_rvs_complex_formation
   KLMA 40404 folding [mitochondrion] -> r 0776 3 rvs complex [cytoplasm]

5820. r_0777_1_fwd_complex_formation
   KLMA 20673 folding [nucleus] -> r 0777 1 fwd complex [cytoplasm]

5821. r_0777_1_rvs_complex_formation
   KLMA 20673 folding [nucleus] -> r 0777 1 rvs complex [cytoplasm]

5822. r_0777_2_fwd_complex_formation
   KLMA 50012 folding [mitochondrion] -> r 0777 2 fwd complex [cytoplasm]

5823. r_0777_2_rvs_complex_formation
   KLMA 50012 folding [mitochondrion] -> r 0777 2 rvs complex [cytoplasm]

5824. r_0777_3_fwd_complex_formation
   KLMA 40404 folding [mitochondrion] -> r 0777 3 fwd complex [cytoplasm]

5825. r_0777_3_rvs_complex_formation
   KLMA 40404 folding [mitochondrion] -> r 0777 3 rvs complex [cytoplasm]

5826. r_0778_1_fwd_complex_formation
   KLMA 20673 folding [nucleus] -> r 0778 1 fwd complex [cytoplasm]

5827. r_0778_1_rvs_complex_formation
   KLMA 20673 folding [nucleus] -> r 0778 1 rvs complex [cytoplasm]

5828. r_0778_2_fwd_complex_formation
   KLMA 50012 folding [mitochondrion] -> r 0778 2 fwd complex [cytoplasm]

5829. r_0778_2_rvs_complex_formation
   KLMA 50012 folding [mitochondrion] -> r 0778 2 rvs complex [cytoplasm]

5830. r_0778_3_fwd_complex_formation
   KLMA 40404 folding [mitochondrion] -> r 0778 3 fwd complex [cytoplasm]

5831. r_0778_3_rvs_complex_formation
   KLMA 40404 folding [mitochondrion] -> r 0778 3 rvs complex [cytoplasm]

5832. r_0779_1_fwd_complex_formation
   KLMA 20673 folding [nucleus] -> r 0779 1 fwd complex [cytoplasm]

5833. r_0779_1_rvs_complex_formation
   KLMA 20673 folding [nucleus] -> r 0779 1 rvs complex [cytoplasm]

5834. r_0779_2_fwd_complex_formation
   KLMA 50012 folding [mitochondrion] -> r 0779 2 fwd complex [cytoplasm]

5835. r_0779_2_rvs_complex_formation
   KLMA 50012 folding [mitochondrion] -> r 0779 2 rvs complex [cytoplasm]

5836. r_0779_3_fwd_complex_formation
   KLMA 40404 folding [mitochondrion] -> r 0779 3 fwd complex [cytoplasm]

5837. r_0779_3_rvs_complex_formation
   KLMA 40404 folding [mitochondrion] -> r 0779 3 rvs complex [cytoplasm]

5838. r_0780_1_fwd_complex_formation
   KLMA 20673 folding [nucleus] -> r 0780 1 fwd complex [cytoplasm]

5839. r_0780_1_rvs_complex_formation
   KLMA 20673 folding [nucleus] -> r 0780 1 rvs complex [cytoplasm]

5840. r_0780_2_fwd_complex_formation
   KLMA 50012 folding [mitochondrion] -> r 0780 2 fwd complex [cytoplasm]

5841. r_0780_2_rvs_complex_formation
   KLMA 50012 folding [mitochondrion] -> r 0780 2 rvs complex [cytoplasm]

5842. r_0780_3_fwd_complex_formation
   KLMA 40404 folding [mitochondrion] -> r 0780 3 fwd complex [cytoplasm]

5843. r_0780_3_rvs_complex_formation
   KLMA 40404 folding [mitochondrion] -> r 0780 3 rvs complex [cytoplasm]

5844. r_0781_1_fwd_complex_formation
   KLMA 20673 folding [nucleus] -> r 0781 1 fwd complex [cytoplasm]

5845. r_0781_1_rvs_complex_formation
   KLMA 20673 folding [nucleus] -> r 0781 1 rvs complex [cytoplasm]

5846. r_0781_2_fwd_complex_formation
   KLMA 50012 folding [mitochondrion] -> r 0781 2 fwd complex [cytoplasm]

5847. r_0781_2_rvs_complex_formation
   KLMA 50012 folding [mitochondrion] -> r 0781 2 rvs complex [cytoplasm]

5848. r_0781_3_fwd_complex_formation
   KLMA 40404 folding [mitochondrion] -> r 0781 3 fwd complex [cytoplasm]

5849. r_0781_3_rvs_complex_formation
   KLMA 40404 folding [mitochondrion] -> r 0781 3 rvs complex [cytoplasm]

5850. r_0782_1_fwd_complex_formation
   KLMA 20673 folding [nucleus] -> r 0782 1 fwd complex [cytoplasm]

5851. r_0782_1_rvs_complex_formation
   KLMA 20673 folding [nucleus] -> r 0782 1 rvs complex [cytoplasm]

5852. r_0782_2_fwd_complex_formation
   KLMA 50012 folding [mitochondrion] -> r 0782 2 fwd complex [cytoplasm]

5853. r_0782_2_rvs_complex_formation
   KLMA 50012 folding [mitochondrion] -> r 0782 2 rvs complex [cytoplasm]

5854. r_0782_3_fwd_complex_formation
   KLMA 40404 folding [mitochondrion] -> r 0782 3 fwd complex [cytoplasm]

5855. r_0782_3_rvs_complex_formation
   KLMA 40404 folding [mitochondrion] -> r 0782 3 rvs complex [cytoplasm]

5856. r_0783_1_fwd_complex_formation
   KLMA 20673 folding [nucleus] -> r 0783 1 fwd complex [cytoplasm]

5857. r_0783_1_rvs_complex_formation
   KLMA 20673 folding [nucleus] -> r 0783 1 rvs complex [cytoplasm]

5858. r_0783_2_fwd_complex_formation
   KLMA 50012 folding [mitochondrion] -> r 0783 2 fwd complex [cytoplasm]

5859. r_0783_2_rvs_complex_formation
   KLMA 50012 folding [mitochondrion] -> r 0783 2 rvs complex [cytoplasm]

5860. r_0783_3_fwd_complex_formation
   KLMA 40404 folding [mitochondrion] -> r 0783 3 fwd complex [cytoplasm]

5861. r_0783_3_rvs_complex_formation
   KLMA 40404 folding [mitochondrion] -> r 0783 3 rvs complex [cytoplasm]

5862. r_0785_4_fwd_complex_formation
   KLMA 20158 folding [mitochondrion] -> r 0785 4 fwd complex [cytoplasm]

5863. r_0785_4_rvs_complex_formation
   KLMA 20158 folding [mitochondrion] -> r 0785 4 rvs complex [cytoplasm]

5864. r_0785_5_fwd_complex_formation
   KLMA 20005 folding [mitochondrion] -> r 0785 5 fwd complex [cytoplasm]

5865. r_0785_5_rvs_complex_formation
   KLMA 20005 folding [mitochondrion] -> r 0785 5 rvs complex [cytoplasm]

5866. r_0785_7_fwd_complex_formation
   KLMA 40624 folding [mitochondrion] -> r 0785 7 fwd complex [cytoplasm]

5867. r_0785_7_rvs_complex_formation
   KLMA 40624 folding [mitochondrion] -> r 0785 7 rvs complex [cytoplasm]

5868. r_0786_1_fwd_complex_formation
   KLMA 20673 folding [nucleus] -> r 0786 1 fwd complex [cytoplasm]

5869. r_0786_1_rvs_complex_formation
   KLMA 20673 folding [nucleus] -> r 0786 1 rvs complex [cytoplasm]

5870. r_0786_2_fwd_complex_formation
   KLMA 50012 folding [mitochondrion] -> r 0786 2 fwd complex [cytoplasm]

5871. r_0786_2_rvs_complex_formation
   KLMA 50012 folding [mitochondrion] -> r 0786 2 rvs complex [cytoplasm]

5872. r_0786_3_fwd_complex_formation
   KLMA 40404 folding [mitochondrion] -> r 0786 3 fwd complex [cytoplasm]

5873. r_0786_3_rvs_complex_formation
   KLMA 40404 folding [mitochondrion] -> r 0786 3 rvs complex [cytoplasm]

5874. r_0787_1_fwd_complex_formation
   KLMA 20673 folding [nucleus] -> r 0787 1 fwd complex [cytoplasm]

5875. r_0787_1_rvs_complex_formation
   KLMA 20673 folding [nucleus] -> r 0787 1 rvs complex [cytoplasm]

5876. r_0787_2_fwd_complex_formation
   KLMA 50012 folding [mitochondrion] -> r 0787 2 fwd complex [cytoplasm]

5877. r_0787_2_rvs_complex_formation
   KLMA 50012 folding [mitochondrion] -> r 0787 2 rvs complex [cytoplasm]

5878. r_0787_3_fwd_complex_formation
   KLMA 40404 folding [mitochondrion] -> r 0787 3 fwd complex [cytoplasm]

5879. r_0787_3_rvs_complex_formation
   KLMA 40404 folding [mitochondrion] -> r 0787 3 rvs complex [cytoplasm]

5880. r_0788_1_fwd_complex_formation
   KLMA 20673 folding [nucleus] -> r 0788 1 fwd complex [cytoplasm]

5881. r_0788_1_rvs_complex_formation
   KLMA 20673 folding [nucleus] -> r 0788 1 rvs complex [cytoplasm]

5882. r_0788_2_fwd_complex_formation
   KLMA 50012 folding [mitochondrion] -> r 0788 2 fwd complex [cytoplasm]

5883. r_0788_2_rvs_complex_formation
   KLMA 50012 folding [mitochondrion] -> r 0788 2 rvs complex [cytoplasm]

5884. r_0788_3_fwd_complex_formation
   KLMA 40404 folding [mitochondrion] -> r 0788 3 fwd complex [cytoplasm]

5885. r_0788_3_rvs_complex_formation
   KLMA 40404 folding [mitochondrion] -> r 0788 3 rvs complex [cytoplasm]

5886. r_0789_1_fwd_complex_formation
   KLMA 20673 folding [nucleus] -> r 0789 1 fwd complex [cytoplasm]

5887. r_0789_1_rvs_complex_formation
   KLMA 20673 folding [nucleus] -> r 0789 1 rvs complex [cytoplasm]

5888. r_0789_2_fwd_complex_formation
   KLMA 50012 folding [mitochondrion] -> r 0789 2 fwd complex [cytoplasm]

5889. r_0789_2_rvs_complex_formation
   KLMA 50012 folding [mitochondrion] -> r 0789 2 rvs complex [cytoplasm]

5890. r_0789_3_fwd_complex_formation
   KLMA 40404 folding [mitochondrion] -> r 0789 3 fwd complex [cytoplasm]

5891. r_0789_3_rvs_complex_formation
   KLMA 40404 folding [mitochondrion] -> r 0789 3 rvs complex [cytoplasm]

5892. r_0790_1_fwd_complex_formation
   KLMA 20673 folding [nucleus] -> r 0790 1 fwd complex [cytoplasm]

5893. r_0790_1_rvs_complex_formation
   KLMA 20673 folding [nucleus] -> r 0790 1 rvs complex [cytoplasm]

5894. r_0790_2_fwd_complex_formation
   KLMA 50012 folding [mitochondrion] -> r 0790 2 fwd complex [cytoplasm]

5895. r_0790_2_rvs_complex_formation
   KLMA 50012 folding [mitochondrion] -> r 0790 2 rvs complex [cytoplasm]

5896. r_0790_3_fwd_complex_formation
   KLMA 40404 folding [mitochondrion] -> r 0790 3 fwd complex [cytoplasm]

5897. r_0790_3_rvs_complex_formation
   KLMA 40404 folding [mitochondrion] -> r 0790 3 rvs complex [cytoplasm]

5898. r_0791_1_fwd_complex_formation
   KLMA 20673 folding [nucleus] -> r 0791 1 fwd complex [cytoplasm]

5899. r_0791_1_rvs_complex_formation
   KLMA 20673 folding [nucleus] -> r 0791 1 rvs complex [cytoplasm]

5900. r_0791_2_fwd_complex_formation
   KLMA 50012 folding [mitochondrion] -> r 0791 2 fwd complex [cytoplasm]

5901. r_0791_2_rvs_complex_formation
   KLMA 50012 folding [mitochondrion] -> r 0791 2 rvs complex [cytoplasm]

5902. r_0791_3_fwd_complex_formation
   KLMA 40404 folding [mitochondrion] -> r 0791 3 fwd complex [cytoplasm]

5903. r_0791_3_rvs_complex_formation
   KLMA 40404 folding [mitochondrion] -> r 0791 3 rvs complex [cytoplasm]

5904. r_0792_1_fwd_complex_formation
   KLMA 20673 folding [nucleus] -> r 0792 1 fwd complex [cytoplasm]

5905. r_0792_1_rvs_complex_formation
   KLMA 20673 folding [nucleus] -> r 0792 1 rvs complex [cytoplasm]

5906. r_0792_2_fwd_complex_formation
   KLMA 50012 folding [mitochondrion] -> r 0792 2 fwd complex [cytoplasm]

5907. r_0792_2_rvs_complex_formation
   KLMA 50012 folding [mitochondrion] -> r 0792 2 rvs complex [cytoplasm]

5908. r_0792_3_fwd_complex_formation
   KLMA 40404 folding [mitochondrion] -> r 0792 3 fwd complex [cytoplasm]

5909. r_0792_3_rvs_complex_formation
   KLMA 40404 folding [mitochondrion] -> r 0792 3 rvs complex [cytoplasm]

5910. r_0793_1_fwd_complex_formation
   KLMA 20673 folding [nucleus] -> r 0793 1 fwd complex [cytoplasm]

5911. r_0793_1_rvs_complex_formation
   KLMA 20673 folding [nucleus] -> r 0793 1 rvs complex [cytoplasm]

5912. r_0793_2_fwd_complex_formation
   KLMA 50012 folding [mitochondrion] -> r 0793 2 fwd complex [cytoplasm]

5913. r_0793_2_rvs_complex_formation
   KLMA 50012 folding [mitochondrion] -> r 0793 2 rvs complex [cytoplasm]

5914. r_0793_3_fwd_complex_formation
   KLMA 40404 folding [mitochondrion] -> r 0793 3 fwd complex [cytoplasm]

5915. r_0793_3_rvs_complex_formation
   KLMA 40404 folding [mitochondrion] -> r 0793 3 rvs complex [cytoplasm]

5916. r_0794_1_fwd_complex_formation
   KLMA 20673 folding [nucleus] -> r 0794 1 fwd complex [cytoplasm]

5917. r_0794_1_rvs_complex_formation
   KLMA 20673 folding [nucleus] -> r 0794 1 rvs complex [cytoplasm]

5918. r_0794_2_fwd_complex_formation
   KLMA 50012 folding [mitochondrion] -> r 0794 2 fwd complex [cytoplasm]

5919. r_0794_2_rvs_complex_formation
   KLMA 50012 folding [mitochondrion] -> r 0794 2 rvs complex [cytoplasm]

5920. r_0794_3_fwd_complex_formation
   KLMA 40404 folding [mitochondrion] -> r 0794 3 fwd complex [cytoplasm]

5921. r_0794_3_rvs_complex_formation
   KLMA 40404 folding [mitochondrion] -> r 0794 3 rvs complex [cytoplasm]

5922. r_0795_1_fwd_complex_formation
   KLMA 20673 folding [nucleus] -> r 0795 1 fwd complex [cytoplasm]

5923. r_0795_1_rvs_complex_formation
   KLMA 20673 folding [nucleus] -> r 0795 1 rvs complex [cytoplasm]

5924. r_0795_2_fwd_complex_formation
   KLMA 50012 folding [mitochondrion] -> r 0795 2 fwd complex [cytoplasm]

5925. r_0795_2_rvs_complex_formation
   KLMA 50012 folding [mitochondrion] -> r 0795 2 rvs complex [cytoplasm]

5926. r_0795_3_fwd_complex_formation
   KLMA 40404 folding [mitochondrion] -> r 0795 3 fwd complex [cytoplasm]

5927. r_0795_3_rvs_complex_formation
   KLMA 40404 folding [mitochondrion] -> r 0795 3 rvs complex [cytoplasm]

5928. r_0796_1_fwd_complex_formation
   KLMA 20673 folding [nucleus] -> r 0796 1 fwd complex [cytoplasm]

5929. r_0796_1_rvs_complex_formation
   KLMA 20673 folding [nucleus] -> r 0796 1 rvs complex [cytoplasm]

5930. r_0796_2_fwd_complex_formation
   KLMA 50012 folding [mitochondrion] -> r 0796 2 fwd complex [cytoplasm]

5931. r_0796_2_rvs_complex_formation
   KLMA 50012 folding [mitochondrion] -> r 0796 2 rvs complex [cytoplasm]

5932. r_0796_3_fwd_complex_formation
   KLMA 40404 folding [mitochondrion] -> r 0796 3 fwd complex [cytoplasm]

5933. r_0796_3_rvs_complex_formation
   KLMA 40404 folding [mitochondrion] -> r 0796 3 rvs complex [cytoplasm]

5934. r_0797_1_fwd_complex_formation
   KLMA 20673 folding [nucleus] -> r 0797 1 fwd complex [cytoplasm]

5935. r_0797_1_rvs_complex_formation
   KLMA 20673 folding [nucleus] -> r 0797 1 rvs complex [cytoplasm]

5936. r_0797_2_fwd_complex_formation
   KLMA 50012 folding [mitochondrion] -> r 0797 2 fwd complex [cytoplasm]

5937. r_0797_2_rvs_complex_formation
   KLMA 50012 folding [mitochondrion] -> r 0797 2 rvs complex [cytoplasm]

5938. r_0797_3_fwd_complex_formation
   KLMA 40404 folding [mitochondrion] -> r 0797 3 fwd complex [cytoplasm]

5939. r_0797_3_rvs_complex_formation
   KLMA 40404 folding [mitochondrion] -> r 0797 3 rvs complex [cytoplasm]

5940. r_0800_2_fwd_complex_formation
   KLMA 40083 folding [peroxisome] -> r 0800 2 fwd complex [cytoplasm]

5941. r_0800_2_rvs_complex_formation
   KLMA 40083 folding [peroxisome] -> r 0800 2 rvs complex [cytoplasm]

5942. r_0801_1_fwd_complex_formation
   KLMA 20673 folding [nucleus] -> r 0801 1 fwd complex [cytoplasm]

5943. r_0801_1_rvs_complex_formation
   KLMA 20673 folding [nucleus] -> r 0801 1 rvs complex [cytoplasm]

5944. r_0801_2_fwd_complex_formation
   KLMA 50012 folding [mitochondrion] -> r 0801 2 fwd complex [cytoplasm]

5945. r_0801_2_rvs_complex_formation
   KLMA 50012 folding [mitochondrion] -> r 0801 2 rvs complex [cytoplasm]

5946. r_0801_3_fwd_complex_formation
   KLMA 40404 folding [mitochondrion] -> r 0801 3 fwd complex [cytoplasm]

5947. r_0801_3_rvs_complex_formation
   KLMA 40404 folding [mitochondrion] -> r 0801 3 rvs complex [cytoplasm]

5948. r_0802_1_fwd_complex_formation
   KLMA 20673 folding [nucleus] -> r 0802 1 fwd complex [cytoplasm]

5949. r_0802_1_rvs_complex_formation
   KLMA 20673 folding [nucleus] -> r 0802 1 rvs complex [cytoplasm]

5950. r_0802_2_fwd_complex_formation
   KLMA 50012 folding [mitochondrion] -> r 0802 2 fwd complex [cytoplasm]

5951. r_0802_2_rvs_complex_formation
   KLMA 50012 folding [mitochondrion] -> r 0802 2 rvs complex [cytoplasm]

5952. r_0802_3_fwd_complex_formation
   KLMA 40404 folding [mitochondrion] -> r 0802 3 fwd complex [cytoplasm]

5953. r_0802_3_rvs_complex_formation
   KLMA 40404 folding [mitochondrion] -> r 0802 3 rvs complex [cytoplasm]

5954. r_0803_1_fwd_complex_formation
   KLMA 20673 folding [nucleus] -> r 0803 1 fwd complex [cytoplasm]

5955. r_0803_1_rvs_complex_formation
   KLMA 20673 folding [nucleus] -> r 0803 1 rvs complex [cytoplasm]

5956. r_0803_2_fwd_complex_formation
   KLMA 50012 folding [mitochondrion] -> r 0803 2 fwd complex [cytoplasm]

5957. r_0803_2_rvs_complex_formation
   KLMA 50012 folding [mitochondrion] -> r 0803 2 rvs complex [cytoplasm]

5958. r_0803_3_fwd_complex_formation
   KLMA 40404 folding [mitochondrion] -> r 0803 3 fwd complex [cytoplasm]

5959. r_0803_3_rvs_complex_formation
   KLMA 40404 folding [mitochondrion] -> r 0803 3 rvs complex [cytoplasm]

5960. r_0804_1_fwd_complex_formation
   KLMA 20673 folding [nucleus] -> r 0804 1 fwd complex [cytoplasm]

5961. r_0804_1_rvs_complex_formation
   KLMA 20673 folding [nucleus] -> r 0804 1 rvs complex [cytoplasm]

5962. r_0804_2_fwd_complex_formation
   KLMA 50012 folding [mitochondrion] -> r 0804 2 fwd complex [cytoplasm]

5963. r_0804_2_rvs_complex_formation
   KLMA 50012 folding [mitochondrion] -> r 0804 2 rvs complex [cytoplasm]

5964. r_0804_3_fwd_complex_formation
   KLMA 40404 folding [mitochondrion] -> r 0804 3 fwd complex [cytoplasm]

5965. r_0804_3_rvs_complex_formation
   KLMA 40404 folding [mitochondrion] -> r 0804 3 rvs complex [cytoplasm]

5966. r_0811_1_complex_formation
   KLMA 10692 folding [mitochondrion] -> r 0811 1 complex [cytoplasm]

5967. r_0812_complex_formation
   KLMA_10298_folding [endoplasmic reticulum] -> r 0812 complex [cytoplasm]

5968. r_0813_complex_formation
   KLMA_10298_folding [endoplasmic reticulum] -> r 0813 complex [cytoplasm]

5969. r_0823_2_fwd_complex_formation
   KLMA 40083 folding [peroxisome] -> r 0823 2 fwd complex [cytoplasm]

5970. r_0823_2_rvs_complex_formation
   KLMA 40083 folding [peroxisome] -> r 0823 2 rvs complex [cytoplasm]

5971. r_0834_4_complex_formation
   KLMA 20158 folding [mitochondrion] -> r 0834 4 complex [cytoplasm]

5972. r_0835_4_complex_formation
   KLMA 20158 folding [mitochondrion] -> r 0835 4 complex [cytoplasm]

5973. r_0838_1_complex_formation
   KLMA 20673 folding [nucleus] -> r 0838 1 complex [cytoplasm]

5974. r_0838_2_complex_formation
   KLMA 50012 folding [mitochondrion] -> r 0838 2 complex [cytoplasm]

5975. r_0838_3_complex_formation
   KLMA 40404 folding [mitochondrion] -> r 0838 3 complex [cytoplasm]

5976. r_0842_fwd_complex_formation
   KLMA 70426 folding [peroxisome] -> r 0842 fwd complex [cytoplasm]

5977. r_0842_rvs_complex_formation
   KLMA 70426 folding [peroxisome] -> r 0842 rvs complex [cytoplasm]

5978. r_0843_fwd_complex_formation
   KLMA 40110 folding [mitochondrion] -> r 0843 fwd complex [cytoplasm]

5979. r_0843_rvs_complex_formation
   KLMA 40110 folding [mitochondrion] -> r 0843 rvs complex [cytoplasm]

5980. r_0847_complex_formation
   KLMA_60263_folding [endoplasmic reticulum] -> r 0847 complex [cytoplasm]

5981. r_0850_2_complex_formation
   KLMA 30196 folding [mitochondrion] -> r 0850 2 complex [cytoplasm]

5982. r_0851_complex_formation
   KLMA 30325 folding [peroxisome] -> r 0851 complex [cytoplasm]

5983. r_0855_1_complex_formation
   KLMA 10437 folding [peroxisome] -> r 0855 1 complex [cytoplasm]

5984. r_0855_2_complex_formation
   KLMA 20774 folding [peroxisome] -> r 0855 2 complex [cytoplasm]

5985. r_0855_3_complex_formation
   KLMA 30640 folding [peroxisome] -> r 0855 3 complex [cytoplasm]

5986. r_0856_1_complex_formation
   KLMA 10437 folding [peroxisome] -> r 0856 1 complex [cytoplasm]

5987. r_0856_2_complex_formation
   KLMA 20774 folding [peroxisome] -> r 0856 2 complex [cytoplasm]

5988. r_0856_3_complex_formation
   KLMA 30640 folding [peroxisome] -> r 0856 3 complex [cytoplasm]

5989. r_0861_1_complex_formation
   KLMA 40470 folding [mitochondrion] -> r 0861 1 complex [cytoplasm]

5990. r_0862_1_complex_formation
   KLMA 40470 folding [mitochondrion] -> r 0862 1 complex [cytoplasm]

5991. r_0863_complex_formation
   KLMA_10231_folding [endoplasmic reticulum] -> r 0863 complex [cytoplasm]

5992. r_0868_complex_formation
   KLMA_70223_folding [endoplasmic reticulum] -> r 0868 complex [cytoplasm]

5993. r_0869_complex_formation
   KLMA_70223_folding [endoplasmic reticulum] -> r 0869 complex [cytoplasm]

5994. r_0870_complex_formation
   KLMA_40471_folding [endoplasmic reticulum] -> r 0870 complex [cytoplasm]

5995. r_0871_complex_formation
   KLMA_60419_folding [endoplasmic reticulum] -> r 0871 complex [cytoplasm]

5996. r_0872_complex_formation
   KLMA_60419_folding [endoplasmic reticulum] -> r 0872 complex [cytoplasm]

5997. r_0875_fwd_complex_formation
   KLMA_80292_folding [endoplasmic reticulum] -> r 0875 fwd complex [cytoplasm]

5998. r_0875_rvs_complex_formation
   KLMA_80292_folding [endoplasmic reticulum] -> r 0875 rvs complex [cytoplasm]

5999. r_0880_fwd_complex_formation
   KLMA_20272_folding [endoplasmic reticulum] -> r 0880 fwd complex [cytoplasm]

6000. r_0880_rvs_complex_formation
   KLMA_20272_folding [endoplasmic reticulum] -> r 0880 rvs complex [cytoplasm]

6001. r_0881_fwd_complex_formation
   KLMA_20272_folding [endoplasmic reticulum] -> r 0881 fwd complex [cytoplasm]

6002. r_0881_rvs_complex_formation
   KLMA_20272_folding [endoplasmic reticulum] -> r 0881 rvs complex [cytoplasm]

6003. r_0882_fwd_complex_formation
   KLMA_40509_folding [endoplasmic reticulum] -> r 0882 fwd complex [cytoplasm]

6004. r_0882_rvs_complex_formation
   KLMA_40509_folding [endoplasmic reticulum] -> r 0882 rvs complex [cytoplasm]

6005. r_0898_1_fwd_complex_formation
   KLMA 30031 folding[Golgi] [Golgi] -> r 0898 1 fwd complex [cytoplasm]

6006. r_0898_1_rvs_complex_formation
   KLMA 30031 folding[Golgi] [Golgi] -> r 0898 1 rvs complex [cytoplasm]

6007. r_0898_2_fwd_complex_formation
   KLMA 40267 folding[Golgi] [Golgi] -> r 0898 2 fwd complex [cytoplasm]

6008. r_0898_2_rvs_complex_formation
   KLMA 40267 folding[Golgi] [Golgi] -> r 0898 2 rvs complex [cytoplasm]

6009. r_0899_fwd_complex_formation
   KLMA_40509_folding [endoplasmic reticulum] -> r 0899 fwd complex [cytoplasm]

6010. r_0899_rvs_complex_formation
   KLMA_40509_folding [endoplasmic reticulum] -> r 0899 rvs complex [cytoplasm]

6011. r_0900_1_fwd_complex_formation
   KLMA_80063_folding [endoplasmic reticulum] -> r 0900 1 fwd complex [cytoplasm]

6012. r_0900_1_rvs_complex_formation
   KLMA_80063_folding [endoplasmic reticulum] -> r 0900 1 rvs complex [cytoplasm]

6013. r_0900_2_fwd_complex_formation
   KLMA_80064_folding [endoplasmic reticulum] -> r 0900 2 fwd complex [cytoplasm]

6014. r_0900_2_rvs_complex_formation
   KLMA_80064_folding [endoplasmic reticulum] -> r 0900 2 rvs complex [cytoplasm]

6015. r_0901_1_fwd_complex_formation
   KLMA_80063_folding [endoplasmic reticulum] -> r 0901 1 fwd complex [cytoplasm]

6016. r_0901_1_rvs_complex_formation
   KLMA_80063_folding [endoplasmic reticulum] -> r 0901 1 rvs complex [cytoplasm]

6017. r_0901_2_fwd_complex_formation
   KLMA_80064_folding [endoplasmic reticulum] -> r 0901 2 fwd complex [cytoplasm]

6018. r_0901_2_rvs_complex_formation
   KLMA_80064_folding [endoplasmic reticulum] -> r 0901 2 rvs complex [cytoplasm]

6019. r_0902_1_fwd_complex_formation
   KLMA 70427 folding[Golgi] [Golgi] -> r 0902 1 fwd complex [cytoplasm]

6020. r_0902_1_rvs_complex_formation
   KLMA 70427 folding[Golgi] [Golgi] -> r 0902 1 rvs complex [cytoplasm]

6021. r_0902_2_fwd_complex_formation
   KLMA 80225 folding[Golgi] [Golgi] -> r 0902 2 fwd complex [cytoplasm]

6022. r_0902_2_rvs_complex_formation
   KLMA 80225 folding[Golgi] [Golgi] -> r 0902 2 rvs complex [cytoplasm]

6023. r_0902_3_fwd_complex_formation
   KLMA 30349 folding[Golgi] [Golgi] -> r 0902 3 fwd complex [cytoplasm]

6024. r_0902_3_rvs_complex_formation
   KLMA 30349 folding[Golgi] [Golgi] -> r 0902 3 rvs complex [cytoplasm]

6025. r_0903_1_fwd_complex_formation
   KLMA 70427 folding[Golgi] [Golgi] -> r 0903 1 fwd complex [cytoplasm]

6026. r_0903_1_rvs_complex_formation
   KLMA 70427 folding[Golgi] [Golgi] -> r 0903 1 rvs complex [cytoplasm]

6027. r_0903_2_fwd_complex_formation
   KLMA 80225 folding[Golgi] [Golgi] -> r 0903 2 fwd complex [cytoplasm]

6028. r_0903_2_rvs_complex_formation
   KLMA 80225 folding[Golgi] [Golgi] -> r 0903 2 rvs complex [cytoplasm]

6029. r_0903_3_fwd_complex_formation
   KLMA 30349 folding[Golgi] [Golgi] -> r 0903 3 fwd complex [cytoplasm]

6030. r_0903_3_rvs_complex_formation
   KLMA 30349 folding[Golgi] [Golgi] -> r 0903 3 rvs complex [cytoplasm]

6031. r_0904_fwd_complex_formation
   KLMA_80062_folding [endoplasmic reticulum] -> r 0904 fwd complex [cytoplasm]

6032. r_0904_rvs_complex_formation
   KLMA_80062_folding [endoplasmic reticulum] -> r 0904 rvs complex [cytoplasm]

6033. r_0905_fwd_complex_formation
   KLMA_80062_folding [endoplasmic reticulum] -> r 0905 fwd complex [cytoplasm]

6034. r_0905_rvs_complex_formation
   KLMA_80062_folding [endoplasmic reticulum] -> r 0905 rvs complex [cytoplasm]

6035. r_0906_1_fwd_complex_formation
   KLMA 10739 folding[Golgi] [Golgi] -> r 0906 1 fwd complex [cytoplasm]

6036. r_0906_1_rvs_complex_formation
   KLMA 10739 folding[Golgi] [Golgi] -> r 0906 1 rvs complex [cytoplasm]

6037. r_0906_2_fwd_complex_formation
   KLMA 10350 folding[Golgi] [Golgi] -> r 0906 2 fwd complex [cytoplasm]

6038. r_0906_2_rvs_complex_formation
   KLMA 10350 folding[Golgi] [Golgi] -> r 0906 2 rvs complex [cytoplasm]

6039. r_0907_1_fwd_complex_formation
   KLMA 10739 folding[Golgi] [Golgi] -> r 0907 1 fwd complex [cytoplasm]

6040. r_0907_1_rvs_complex_formation
   KLMA 10739 folding[Golgi] [Golgi] -> r 0907 1 rvs complex [cytoplasm]

6041. r_0907_2_fwd_complex_formation
   KLMA 10350 folding[Golgi] [Golgi] -> r 0907 2 fwd complex [cytoplasm]

6042. r_0907_2_rvs_complex_formation
   KLMA 10350 folding[Golgi] [Golgi] -> r 0907 2 rvs complex [cytoplasm]

6043. r_0908_5_fwd_complex_formation
   KLMA_30539_folding [endoplasmic reticulum] -> r 0908 5 fwd complex [cytoplasm]

6044. r_0908_5_rvs_complex_formation
   KLMA_30539_folding [endoplasmic reticulum] -> r 0908 5 rvs complex [cytoplasm]

6045. r_0909_fwd_complex_formation
   KLMA_60067_folding [endoplasmic reticulum] -> r 0909 fwd complex [cytoplasm]

6046. r_0909_rvs_complex_formation
   KLMA_60067_folding [endoplasmic reticulum] -> r 0909 rvs complex [cytoplasm]

6047. r_0912_complex_formation
   KLMA_80045_folding [endoplasmic reticulum] -> r 0912 complex [cytoplasm]

6048. r_0924_2_fwd_complex_formation
   KLMA_30461_folding [endoplasmic reticulum] -> r 0924 2 fwd complex [cytoplasm]

6049. r_0924_2_rvs_complex_formation
   KLMA_30461_folding [endoplasmic reticulum] -> r 0924 2 rvs complex [cytoplasm]

6050. r_0931_2_fwd_complex_formation
   KLMA 20484 folding [mitochondrion] -> r 0931 2 fwd complex [cytoplasm]

6051. r_0931_2_rvs_complex_formation
   KLMA 20484 folding [mitochondrion] -> r 0931 2 rvs complex [cytoplasm]

6052. r_0953_2_complex_formation
   KLMA 10640 folding [peroxisome] -> r 0953 2 complex [cytoplasm]

6053. r_0963_2_complex_formation
   KLMA 30679 folding [mitochondrion] -> r 0963 2 complex [cytoplasm]

6054. r_0965_2_complex_formation
   KLMA 10640 folding [peroxisome] -> r 0965 2 complex [cytoplasm]

6055. r_0967_2_complex_formation
   KLMA 30679 folding [mitochondrion] -> r 0967 2 complex [cytoplasm]

6056. r_0970_1_complex_formation
   KLMA 30105 folding [mitochondrion] -> r 0970 1 complex [cytoplasm]

6057. r_0970_2_complex_formation
   KLMA 30148 folding [mitochondrion] -> r 0970 2 complex [cytoplasm]

6058. r_0971_complex_formation
   KLMA_50578_folding [endoplasmic reticulum] -> r 0971 complex [cytoplasm]

6059. r_0972_complex_formation
   KLMA 10804 folding [mitochondrion] -> r 0972 complex [cytoplasm]

6060. r_0985_fwd_complex_formation
   KLMA 50095 folding [mitochondrion] -> r 0985 fwd complex [cytoplasm]

6061. r_0985_rvs_complex_formation
   KLMA 50095 folding [mitochondrion] -> r 0985 rvs complex [cytoplasm]

6062. r_0986_fwd_complex_formation
   KLMA 50581 folding [mitochondrion] -> r 0986 fwd complex [cytoplasm]

6063. r_0986_rvs_complex_formation
   KLMA 50581 folding [mitochondrion] -> r 0986 rvs complex [cytoplasm]

6064. r_0987_fwd_complex_formation
   KLMA 50581 folding [mitochondrion] -> r 0987 fwd complex [cytoplasm]

6065. r_0987_rvs_complex_formation
   KLMA 50581 folding [mitochondrion] -> r 0987 rvs complex [cytoplasm]

6066. r_0996_complex_formation
   KLMA_70377_folding [endoplasmic reticulum] -> r 0996 complex [cytoplasm]

6067. r_1002_complex_formation
   KLMA 20043 folding [mitochondrion] -> r 1002 complex [cytoplasm]

6068. r_1003_complex_formation
   KLMA 20043 folding [mitochondrion] -> r 1003 complex [cytoplasm]

6069. r_1008_2_complex_formation
   KLMA 70359 folding [mitochondrion] -> r 1008 2 complex [cytoplasm]

6070. r_1009_2_complex_formation
   KLMA 70359 folding [mitochondrion] -> r 1009 2 complex [cytoplasm]

6071. r_1011_2_fwd_complex_formation
   KLMA 70359 folding [mitochondrion] -> r 1011 2 fwd complex [cytoplasm]

6072. r_1011_2_rvs_complex_formation
   KLMA 70359 folding [mitochondrion] -> r 1011 2 rvs complex [cytoplasm]

6073. r_1012_2_fwd_complex_formation
   KLMA 70359 folding [mitochondrion] -> r 1012 2 fwd complex [cytoplasm]

6074. r_1012_2_rvs_complex_formation
   KLMA 70359 folding [mitochondrion] -> r 1012 2 rvs complex [cytoplasm]

6075. r_1013_2_fwd_complex_formation
   KLMA 70359 folding [mitochondrion] -> r 1013 2 fwd complex [cytoplasm]

6076. r_1013_2_rvs_complex_formation
   KLMA 70359 folding [mitochondrion] -> r 1013 2 rvs complex [cytoplasm]

6077. r_1014_2_fwd_complex_formation
   KLMA 70359 folding [mitochondrion] -> r 1014 2 fwd complex [cytoplasm]

6078. r_1014_2_rvs_complex_formation
   KLMA 70359 folding [mitochondrion] -> r 1014 2 rvs complex [cytoplasm]

6079. r_1017_complex_formation
   KLMA 50231 folding [mitochondrion] -> r 1017 complex [cytoplasm]

6080. r_1021_4_fwd_complex_formation
   KLMA 20158 folding [mitochondrion] -> r 1021 4 fwd complex [cytoplasm]

6081. r_1021_4_rvs_complex_formation
   KLMA 20158 folding [mitochondrion] -> r 1021 4 rvs complex [cytoplasm]

6082. r_1021_5_fwd_complex_formation
   KLMA 20005 folding [mitochondrion] -> r 1021 5 fwd complex [cytoplasm]

6083. r_1021_5_rvs_complex_formation
   KLMA 20005 folding [mitochondrion] -> r 1021 5 rvs complex [cytoplasm]

6084. r_1021_7_fwd_complex_formation
   KLMA 40624 folding [mitochondrion] -> r 1021 7 fwd complex [cytoplasm]

6085. r_1021_7_rvs_complex_formation
   KLMA 40624 folding [mitochondrion] -> r 1021 7 rvs complex [cytoplasm]

6086. r_1028_complex_formation
   KLMA_40178_folding [mitochondrial membrane] -> r 1028 complex [cytoplasm]

6087. r_1037_2_complex_formation
   KLMA 20351 folding [mitochondrion] -> r 1037 2 complex [cytoplasm]

6088. r_1038_1_fwd_complex_formation
   KLMA 10429 folding [mitochondrion] -> r 1038 1 fwd complex [cytoplasm]

6089. r_1038_1_rvs_complex_formation
   KLMA 10429 folding [mitochondrion] -> r 1038 1 rvs complex [cytoplasm]

6090. r_1038_2_fwd_complex_formation
   KLMA 10695 folding [mitochondrion] -> r 1038 2 fwd complex [cytoplasm]

6091. r_1038_2_rvs_complex_formation
   KLMA 10695 folding [mitochondrion] -> r 1038 2 rvs complex [cytoplasm]

6092. r_1038_3_fwd_complex_formation
   KLMA 10279 folding [mitochondrion] -> r 1038 3 fwd complex [cytoplasm]

6093. r_1038_3_rvs_complex_formation
   KLMA 10279 folding [mitochondrion] -> r 1038 3 rvs complex [cytoplasm]

6094. r_1039_1_fwd_complex_formation
   KLMA 10429 folding [mitochondrion] -> r 1039 1 fwd complex [cytoplasm]

6095. r_1039_1_rvs_complex_formation
   KLMA 10429 folding [mitochondrion] -> r 1039 1 rvs complex [cytoplasm]

6096. r_1039_2_fwd_complex_formation
   KLMA 10695 folding [mitochondrion] -> r 1039 2 fwd complex [cytoplasm]

6097. r_1039_2_rvs_complex_formation
   KLMA 10695 folding [mitochondrion] -> r 1039 2 rvs complex [cytoplasm]

6098. r_1039_3_fwd_complex_formation
   KLMA 10279 folding [mitochondrion] -> r 1039 3 fwd complex [cytoplasm]

6099. r_1039_3_rvs_complex_formation
   KLMA 10279 folding [mitochondrion] -> r 1039 3 rvs complex [cytoplasm]

6100. r_1040_2_fwd_complex_formation
   KLMA 40083 folding [peroxisome] -> r 1040 2 fwd complex [cytoplasm]

6101. r_1040_2_rvs_complex_formation
   KLMA 40083 folding [peroxisome] -> r 1040 2 rvs complex [cytoplasm]

6102. r_1041_complex_formation
   KLMA_10125_folding [mitochondrial membrane] -> r 1041 complex [cytoplasm]

6103. r_1042_complex_formation
   KLMA_20608_folding [mitochondrial membrane] -> r 1042 complex [cytoplasm]

6104. r_1043_complex_formation
   KLMA_20244_folding [mitochondrial membrane] -> r 1043 complex [cytoplasm]

6105. r_1044_complex_formation
   KLMA_20244_folding [mitochondrial membrane] -> r 1044 complex [cytoplasm]

6106. r_1045_complex_formation
   KLMA_20244_folding [mitochondrial membrane] -> r 1045 complex [cytoplasm]

6107. r_1046_fwd_complex_formation
   KLMA_10163_folding [mitochondrial membrane] -> r 1046 fwd complex [cytoplasm]

6108. r_1046_rvs_complex_formation
   KLMA_10163_folding [mitochondrial membrane] -> r 1046 rvs complex [cytoplasm]

6109. r_1047_complex_formation
   KLMA_10163_folding [mitochondrial membrane] -> r 1047 complex [cytoplasm]

6110. r_1048_complex_formation
   KLMA_10125_folding [mitochondrial membrane] -> r 1048 complex [cytoplasm]

6111. r_1049_complex_formation
   KLMA_10581_folding [mitochondrial membrane] -> r 1049 complex [cytoplasm]

6112. r_1050_complex_formation
   KLMA_20608_folding [mitochondrial membrane] -> r 1050 complex [cytoplasm]

6113. r_1051_complex_formation
   KLMA_10163_folding [mitochondrial membrane] -> r 1051 complex [cytoplasm]

6114. r_1052_complex_formation
   KLMA 60114 folding [nucleus] -> r 1052 complex [cytoplasm]

6115. r_1053_complex_formation
   KLMA 60114 folding [nucleus] -> r 1053 complex [cytoplasm]

6116. r_1062_fwd_complex_formation
   KLMA_60506_folding [endoplasmic reticulum] -> r 1062 fwd complex [cytoplasm]

6117. r_1062_rvs_complex_formation
   KLMA_60506_folding [endoplasmic reticulum] -> r 1062 rvs complex [cytoplasm]

6118. r_1065_fwd_complex_formation
   KLMA 70426 folding [peroxisome] -> r 1065 fwd complex [cytoplasm]

6119. r_1065_rvs_complex_formation
   KLMA 70426 folding [peroxisome] -> r 1065 rvs complex [cytoplasm]

6120. r_1066_fwd_complex_formation
   KLMA 70426 folding [peroxisome] -> r 1066 fwd complex [cytoplasm]

6121. r_1066_rvs_complex_formation
   KLMA 70426 folding [peroxisome] -> r 1066 rvs complex [cytoplasm]

6122. r_1067_fwd_complex_formation
   KLMA 70426 folding [peroxisome] -> r 1067 fwd complex [cytoplasm]

6123. r_1067_rvs_complex_formation
   KLMA 70426 folding [peroxisome] -> r 1067 rvs complex [cytoplasm]

6124. r_1068_1_fwd_complex_formation
   KLMA 70426 folding [peroxisome] -> r 1068 1 fwd complex [cytoplasm]

6125. r_1068_1_rvs_complex_formation
   KLMA 70426 folding [peroxisome] -> r 1068 1 rvs complex [cytoplasm]

6126. r_1073_2_complex_formation
   KLMA_70377_folding [endoplasmic reticulum] -> r 1073 2 complex [cytoplasm]

6127. r_1074_2_complex_formation
   KLMA_70377_folding [endoplasmic reticulum] -> r 1074 2 complex [cytoplasm]

6128. r_1076_fwd_complex_formation
   KLMA_10298_folding [endoplasmic reticulum] -> r 1076 fwd complex [cytoplasm]

6129. r_1076_rvs_complex_formation
   KLMA_10298_folding [endoplasmic reticulum] -> r 1076 rvs complex [cytoplasm]

6130. r_1081_1_fwd_complex_formation
   KLMA 70426 folding [peroxisome] -> r 1081 1 fwd complex [cytoplasm]

6131. r_1081_1_rvs_complex_formation
   KLMA 70426 folding [peroxisome] -> r 1081 1 rvs complex [cytoplasm]

6132. r_1083_1_fwd_complex_formation
   KLMA 20673 folding [nucleus] -> r 1083 1 fwd complex [cytoplasm]

6133. r_1083_1_rvs_complex_formation
   KLMA 20673 folding [nucleus] -> r 1083 1 rvs complex [cytoplasm]

6134. r_1083_2_fwd_complex_formation
   KLMA 50012 folding [mitochondrion] -> r 1083 2 fwd complex [cytoplasm]

6135. r_1083_2_rvs_complex_formation
   KLMA 50012 folding [mitochondrion] -> r 1083 2 rvs complex [cytoplasm]

6136. r_1083_3_fwd_complex_formation
   KLMA 40404 folding [mitochondrion] -> r 1083 3 fwd complex [cytoplasm]

6137. r_1083_3_rvs_complex_formation
   KLMA 40404 folding [mitochondrion] -> r 1083 3 rvs complex [cytoplasm]

6138. r_1084_4_fwd_complex_formation
   KLMA 20158 folding [mitochondrion] -> r 1084 4 fwd complex [cytoplasm]

6139. r_1084_4_rvs_complex_formation
   KLMA 20158 folding [mitochondrion] -> r 1084 4 rvs complex [cytoplasm]

6140. r_1085_1_fwd_complex_formation
   KLMA 70426 folding [peroxisome] -> r 1085 1 fwd complex [cytoplasm]

6141. r_1085_1_rvs_complex_formation
   KLMA 70426 folding [peroxisome] -> r 1085 1 rvs complex [cytoplasm]